One subsystem of AGORA2 Escherichia coli 10 0833, a genome-scale metabolic model of Escherichia coli 10 0833, version 2.01: 6 reactions and 8 genes.

1. Carnityl-CoA dehydratse, EC 4.2.1.149
   L-Carnitinyl-CoA <=> crotonobetainyl-CoA + Water  (cytosol)
   Genes: BD51_RS24355 or WP_001303785.1

2. 2,3-dihydroxybenzoate adenylate synthase, EC 2.7.7.58
   2,3-Dihydroxybenzoate + ATP + proton => (2,3-Dihydroxybenzoyl)adenylate + Diphosphate  (cytosol)
   Genes: BD51_RS21490

3. Protein arginine iminohydrolase
   L-Arginyl-Protein + Water + proton <=> Ammonium + Protein L-citrulline  (cytosol)
   Genes: BD51_RS21820

4. NADPH protein-disulfide oxidoreductase
   Nicotinamide adenine dinucleotide phosphate + Protein dithiol <=> proton + Nicotinamide adenine dinucleotide phosphate - reduced + Protein disulfide  (cytosol)
   Genes: BD51_RS00495

5. triphosphoribosyl-dephospho-CoA synthase
   ATP + Dephospho-CoA + proton <=> Adenine + 2-(5-triphosphoribosyl)-3-dephospho-CoA  (cytosol)
   Genes: WP_001295473.1 or BD51_RS09365

6. Peptide-methionine thioredoxin-disulfide S-oxidoreductase
   Water + Peptide-L-methionine + Oxidized thioredoxin <=> Peptide-L-methionine (R)-S-oxide + Reduced thioredoxin  (cytosol)
   Genes: BD51_RS14085

Genes: BD51_RS24355, WP_001303785.1, BD51_RS21490, BD51_RS21820, BD51_RS00495, WP_001295473.1, BD51_RS09365, BD51_RS14085

Subsystem: Others